Glutamine, Glutamate, Aspartate and Asparagine Biosynthesis in Campylobacter jejuni subsp. jejuni
Subsystem of Campylobacter_jejuni_subsp._jejuni_84-25_SEED_model (yw595/SEED), a genome-scale metabolic model of Campylobacter jejuni subsp. jejuni. It holds 6 reactions and 8 genes.

1. L-Asparagine amidohydrolase, EC 3.5.1.38
   H2O + L-Asparagine => NH3 + L-Aspartate  (cytosol)
   Genes: peg.49

2. L-Aspartate ammonia-lyase, EC 4.3.1.1
   L-Aspartate <=> NH3 + Fumarate  (cytosol)
   Genes: peg.107

3. L-Aspartate:2-oxoglutarate aminotransferase, EC 2.6.1.1
   2-Oxoglutarate + L-Aspartate <=> L-Glutamate + Oxaloacetate  (cytosol)
   Genes: (peg.304) or (peg.587)

4. L-Glutamate:NADP+ oxidoreductase (transaminating), EC 1.4.1.13
   NADP + 2 L-Glutamate <=> NADPH + 2-Oxoglutarate + L-Glutamine + H+  (cytosol)
   Genes: peg.28 and peg.29

5. L-Glutamate:ammonia ligase (ADP-forming), EC 6.3.1.2
   ATP + NH3 + L-Glutamate => ADP + Phosphate + L-Glutamine + H+  (cytosol)
   Genes: peg.1448

6. L-Glutamate racemase, EC 5.1.1.3
   L-Glutamate <=> D-Glutamate  (cytosol)
   Genes: peg.674

Genes: peg.49, peg.28, peg.29, peg.1448, peg.674, peg.107, peg.304, peg.587